# Chloroalkane and chloroalkene degradation - Pseudoalteromonas maricaloris SCSIO 43202
KEGG pathway pfli00625
Organism: Pseudoalteromonas maricaloris SCSIO 43202 (Prokaryotes > Bacteria > other Gammaproteobacteria > Pseudoalteromonas)
The steps and any description are KEGG's general ones. This genome's genes are matched to them by orthology.
Class: Metabolism > Xenobiotics biodegradation and metabolism

## Reactions
* Chloroacetic acid => Glycolate. Chloroacetic acid + H2O <=> Glycolate + Hydrochloric acid (R05287, EC 3.8.1.2). Catalysed by 2-haloacid dehalogenase: CTT31_10670.
* trans-3-Chloro-2-propene-1-ol => trans-3-Chloroallyl aldehyde. trans-3-Chloro-2-propene-1-ol + NAD+ <=> trans-3-Chloroallyl aldehyde + NADH + H+ (R05233, EC 1.1.1.1). Catalysed by S-(hydroxymethyl)glutathione dehydrogenase / alcohol dehydrogenase: CTT31_10325; alcohol dehydrogenase, propanol-preferring: CTT31_22780.
* cis-3-Chloro-2-propene-1-ol => cis-3-Chloroallyl aldehyde. cis-3-Chloro-2-propene-1-ol + NAD+ <=> cis-3-Chloroallyl aldehyde + NADH + H+ (R05234, EC 1.1.1.1). Catalysed by S-(hydroxymethyl)glutathione dehydrogenase / alcohol dehydrogenase: CTT31_10325; alcohol dehydrogenase, propanol-preferring: CTT31_22780.
